One subsystem of AGORA2 Bacillus cereus HuB1 1, a genome-scale metabolic model of Bacillus cereus HuB1 1, version 2.01: 198 reactions and 254 genes (part 2 of 2).

97. Transport of Glycylleucine by the Apical Pept1 Amino Acid Transporters
   Glycylleucine [extracellular space] + H+ [extracellular space] -> Glycylleucine [cytosol] + H+ [cytosol]
   Genes: (IGE_RS00255 or IGE_RS21960 or IGE_RS23180 or IGE_RS00420) or (IGE_RS23690 or IGE_RS16725 or IGE_RS21970 or IGE_RS23190 or IGE_RS00430 or IGE_RS00265 or IGE_RS17240) or (IGE_RS00425 or IGE_RS21965 or IGE_RS23185 or IGE_RS24475 or IGE_RS00260) or (IGE_RS24495 or IGE_RS10645 or IGE_RS10650 or IGE_RS00395 or IGE_RS00275 or IGE_RS21980 or IGE_RS10655 or IGE_RS18240 or IGE_RS23200 or IGE_RS21950 or IGE_RS00400 or IGE_RS23450 or IGE_RS13875 or IGE_RS19000 or IGE_RS00415 or IGE_RS14050)

98. Glycyl-L-methionine transport via ABC system
   ATP [cytosol] + Glycyl-L-methionine [extracellular space] + H2O [cytosol] -> ADP [cytosol] + Glycyl-L-methionine [cytosol] + H+ [cytosol] + phosphate [cytosol]
   Genes: (IGE_RS23180 or IGE_RS21960 or IGE_RS00255 or IGE_RS00420) or (IGE_RS23190 or IGE_RS21970 or IGE_RS00430 or IGE_RS17240 or IGE_RS00265 or IGE_RS23690 or IGE_RS16725) or (IGE_RS00260 or IGE_RS24475 or IGE_RS23185 or IGE_RS21965 or IGE_RS00425) or (IGE_RS21980 or IGE_RS10655 or IGE_RS21950 or IGE_RS23200 or IGE_RS18240 or IGE_RS10645 or IGE_RS24495 or IGE_RS00275 or IGE_RS00395 or IGE_RS10650 or IGE_RS00415 or IGE_RS19000 or IGE_RS13875 or IGE_RS14050 or IGE_RS00400 or IGE_RS23450)

99. Glycyl-L-phenylalanine transport via ABC system
   ATP [cytosol] + Glycylphenylalanine [extracellular space] + H2O [cytosol] -> ADP [cytosol] + Glycylphenylalanine [cytosol] + H+ [cytosol] + phosphate [cytosol]
   Genes: (IGE_RS21960 or IGE_RS23180 or IGE_RS00255 or IGE_RS00420) or (IGE_RS16725 or IGE_RS23690 or IGE_RS00265 or IGE_RS17240 or IGE_RS23190 or IGE_RS21970 or IGE_RS00430) or (IGE_RS21965 or IGE_RS00425 or IGE_RS00260 or IGE_RS23185 or IGE_RS24475) or (IGE_RS23200 or IGE_RS21950 or IGE_RS18240 or IGE_RS21980 or IGE_RS10655 or IGE_RS00395 or IGE_RS00275 or IGE_RS10650 or IGE_RS10645 or IGE_RS24495 or IGE_RS14050 or IGE_RS13875 or IGE_RS00415 or IGE_RS19000 or IGE_RS23450 or IGE_RS00400)

100. Glycyl-L-proline transport via ABC system
   ATP [cytosol] + Glycylproline [extracellular space] + H2O [cytosol] -> ADP [cytosol] + Glycylproline [cytosol] + H+ [cytosol] + phosphate [cytosol]
   Genes: (IGE_RS21960 or IGE_RS23180 or IGE_RS00255 or IGE_RS00420) or (IGE_RS00265 or IGE_RS17240 or IGE_RS21970 or IGE_RS23190 or IGE_RS00430 or IGE_RS16725 or IGE_RS23690) or (IGE_RS24475 or IGE_RS23185 or IGE_RS00260 or IGE_RS00425 or IGE_RS21965) or (IGE_RS10655 or IGE_RS21980 or IGE_RS23200 or IGE_RS21950 or IGE_RS18240 or IGE_RS24495 or IGE_RS10645 or IGE_RS00395 or IGE_RS00275 or IGE_RS10650 or IGE_RS13875 or IGE_RS00415 or IGE_RS19000 or IGE_RS14050 or IGE_RS00400 or IGE_RS23450)

101. Glycyl-L-tyrosine transport via ABC system
   ATP [cytosol] + Glycyl-L-tyrosine [extracellular space] + H2O [cytosol] -> ADP [cytosol] + Glycyl-L-tyrosine [cytosol] + H+ [cytosol] + phosphate [cytosol]
   Genes: (IGE_RS21960 or IGE_RS23180 or IGE_RS00255 or IGE_RS00420) or (IGE_RS16725 or IGE_RS23690 or IGE_RS17240 or IGE_RS00265 or IGE_RS23190 or IGE_RS00430 or IGE_RS21970) or (IGE_RS00260 or IGE_RS24475 or IGE_RS23185 or IGE_RS21965 or IGE_RS00425) or (IGE_RS00395 or IGE_RS00275 or IGE_RS10650 or IGE_RS10645 or IGE_RS24495 or IGE_RS21950 or IGE_RS23200 or IGE_RS18240 or IGE_RS21980 or IGE_RS10655 or IGE_RS23450 or IGE_RS00400 or IGE_RS14050 or IGE_RS00415 or IGE_RS19000 or IGE_RS13875)

102. Glycine Reversible Transport via Proton Symport
   Glycine [extracellular space] + H+ [extracellular space] <-> Glycine [cytosol] + H+ [cytosol]
   Genes: 1053207.3.4949_7.peg

103. H2O Transport via Diffusion
   H2O [extracellular space] <-> H2O [cytosol]

104. h2s transport (diffusion)
   Hydrogen sulfide [extracellular space] <-> Hydrogen sulfide [cytosol]

105. Heme transport via ABC system, EC 3.6.3.41
   ATP [cytosol] + H2O [cytosol] + Protoheme [extracellular space] -> ADP [cytosol] + H+ [cytosol] + Protoheme [cytosol] + phosphate [cytosol]

106. hexanesulfonate transport via ABC system
   ATP [cytosol] + H2O [cytosol] + hexanesulfonate [extracellular space] -> ADP [cytosol] + H+ [cytosol] + hexanesulfonate [cytosol] + phosphate [cytosol]
   Genes: unknown gene and IGE_RS13690 and IGE_RS13695

107. Mercury (Hg+2) ABC transporter
   ATP [cytosol] + H2O [cytosol] + Hg2+ [cytosol] -> ADP [cytosol] + H+ [cytosol] + Hg2+ [extracellular space] + phosphate [cytosol]
   Genes: IGE_RS25475 or IGE_RS09985

108. L-histidine reversible transport via proton symport
   H+ [extracellular space] + L-histidine [extracellular space] <-> H+ [cytosol] + L-histidine [cytosol]

109. Hypoxanthine Transport
   Hypoxanthine [extracellular space] <-> Hypoxanthine [cytosol]
   Genes: IGE_RS24295 or IGE_RS23910

110. L-isoleucine transport via ABC system
   ATP [cytosol] + H2O [cytosol] + L-isoleucine [extracellular space] -> ADP [cytosol] + H+ [cytosol] + L-isoleucine [cytosol] + phosphate [cytosol]
   Genes: 1053207.3.3810_26.peg or 1053207.3.3811_23.peg or 1053207.3.3812_24.peg or 1053207.3.3813_25.peg or 1053207.3.3814_22.peg

111. L-isoleucine reversible transport via proton symport
   H+ [extracellular space] + L-isoleucine [extracellular space] <-> H+ [cytosol] + L-isoleucine [cytosol]
   Genes: IGE_RS18795 or IGE_RS20760 or IGE_RS24315 or IGE_RS23685 or IGE_RS05960 or IGE_RS18125

112. Transport of L-Isoleucine  via Sodium Symport
   L-isoleucine [extracellular space] + Sodium [extracellular space] -> L-isoleucine [cytosol] + Sodium [cytosol]
   Genes: 1053207.3.1178_27.peg or 1053207.3.3689_27.peg or 1053207.3.3831_27.peg or 1053207.3.4232_27.peg or 1053207.3.4841_27.peg or 1053207.3.4952_27.peg

113. Indole-3-pyruvate decarboxylase, EC 4.1.1.43, 4.1.1.74
   H+ + Indolepyruvate <-> CO2 + indol-3-ylacetaldehyde  (cytosol)
   Genes: IGE_RS16295

114. isethionate transport via ABC system
   ATP [cytosol] + H2O [cytosol] + Isethionic acid [extracellular space] -> ADP [cytosol] + H+ [cytosol] + Isethionic acid [cytosol] + phosphate [cytosol]
   Genes: IGE_RS13695 and IGE_RS13690 and unknown gene

115. Isoniazid permease
   Isoniazid [extracellular space] <-> Isoniazid [cytosol]

116. L-cysteate transport via ABC system
   L-cysteate(1-) [extracellular space] + ATP [cytosol] + H2O [cytosol] -> L-cysteate(1-) [cytosol] + ADP [cytosol] + H+ [cytosol] + phosphate [cytosol]
   Genes: IGE_RS13695 and unknown gene and IGE_RS13690

117. L-leucine transport via ABC system
   ATP [cytosol] + H2O [cytosol] + L-leucine [extracellular space] -> ADP [cytosol] + H+ [cytosol] + L-leucine [cytosol] + phosphate [cytosol]
   Genes: 1053207.3.3810_26.peg or 1053207.3.3811_23.peg or 1053207.3.3812_24.peg or 1053207.3.3813_25.peg or 1053207.3.3814_22.peg

118. L-leucine reversible transport via proton symport
   H+ [extracellular space] + L-leucine [extracellular space] <-> H+ [cytosol] + L-leucine [cytosol]
   Genes: IGE_RS20760 or IGE_RS18795 or IGE_RS05960 or IGE_RS23685 or IGE_RS24315 or IGE_RS18125

119. Transport of L-Leucine via Sodium Symport
   L-leucine [extracellular space] + Sodium [extracellular space] -> L-leucine [cytosol] + Sodium [cytosol]
   Genes: 1053207.3.1178_27.peg or 1053207.3.3689_27.peg or 1053207.3.3831_27.peg or 1053207.3.4232_27.peg or 1053207.3.4841_27.peg or 1053207.3.4952_27.peg

120. L-lysine transport out via proton antiport (cytoplasm to extracellular)
   H+ [extracellular space] + L-lysine [cytosol] -> H+ [cytosol] + L-lysine [extracellular space]
   Genes: IGE_RS18425 or IGE_RS16485 or IGE_RS19970

121. L-Lactate Reversible Transport via Proton Symport
   H+ [extracellular space] + L-lactate [extracellular space] <-> H+ [cytosol] + L-lactate [cytosol]
   Genes: IGE_RS24715 or IGE_RS21685 or WP_001099307.1 or WP_000109093.1 or IGE_RS02710

122. maltohexaose transport via ABC system
   ATP [cytosol] + H2O [cytosol] + Maltohexaose [extracellular space] -> ADP [cytosol] + H+ [cytosol] + Maltohexaose [cytosol] + phosphate [cytosol]
   Genes: IGE_RS08570 or IGE_RS08575 or IGE_RS08550 or IGE_RS08565

123. Maltotriose transport via ABC system, EC 3.6.3
   ATP [cytosol] + H2O [cytosol] + maltotriose [extracellular space] -> ADP [cytosol] + H+ [cytosol] + maltotriose [cytosol] + phosphate [cytosol]
   Genes: IGE_RS08565 and IGE_RS08570 and IGE_RS08550 and IGE_RS08575

124. maltose transport via ABC system, EC 3.6.3.19
   ATP [cytosol] + H2O [cytosol] + Maltose [extracellular space] -> ADP [cytosol] + H+ [cytosol] + Maltose [cytosol] + phosphate [cytosol]
   Genes: IGE_RS08550 or (IGE_RS08575 and IGE_RS08570 and IGE_RS08565)

125. maltose transport via PEP:Pyr PTS
   Maltose [extracellular space] + Phosphoenolpyruvate [cytosol] -> Maltose 6-phosphate [cytosol] + Pyruvate [cytosol]
   Genes: IGE_RS25675 and IGE_RS25675 and unknown gene and IGE_RS08385

126. D-mannose transport via PEP:Pyr PTS
   D-Mannose [extracellular space] + Phosphoenolpyruvate [cytosol] -> D-Mannose 6-phosphate [cytosol] + Pyruvate [cytosol]
   Genes: unknown genes and IGE_RS08385

127. Methanol Diffusion
   methanol [extracellular space] <-> methanol [cytosol]

128. L-methionyl-L-alanine transport via ABC system
   ATP [cytosol] + H2O [cytosol] + L-methionyl-L-alanine [extracellular space] -> ADP [cytosol] + H+ [cytosol] + L-methionyl-L-alanine [cytosol] + phosphate [cytosol]
   Genes: (IGE_RS23180 or IGE_RS21960 or IGE_RS00255 or IGE_RS00420) or (IGE_RS00265 or IGE_RS17240 or IGE_RS23190 or IGE_RS21970 or IGE_RS00430 or IGE_RS16725 or IGE_RS23690) or (IGE_RS24475 or IGE_RS23185 or IGE_RS00260 or IGE_RS00425 or IGE_RS21965) or (IGE_RS00400 or IGE_RS23450 or IGE_RS19000 or IGE_RS00415 or IGE_RS13875 or IGE_RS14050 or IGE_RS10645 or IGE_RS24495 or IGE_RS10650 or IGE_RS00275 or IGE_RS00395 or IGE_RS21980 or IGE_RS10655 or IGE_RS18240 or IGE_RS21950 or IGE_RS23200)

129. D-methionine transport via ABC system
   ATP [cytosol] + H2O [cytosol] + D-Methionine [extracellular space] -> ADP [cytosol] + H+ [cytosol] + D-Methionine [cytosol] + phosphate [cytosol]
   Genes: unknown gene and (IGE_RS26000 or IGE_RS00495 or IGE_RS03820) and (IGE_RS03825 or WP_000735080.1 or IGE_RS25995 or IGE_RS03830 or IGE_RS00485 or WP_000722399.1 or WP_000721596.1)

130. L-methionine S-oxide transport via ABC system
   ATP [cytosol] + H2O [cytosol] + L-Methionine Sulfoxide [extracellular space] -> ADP [cytosol] + H+ [cytosol] + L-Methionine Sulfoxide [cytosol] + phosphate [cytosol]
   Genes: unknown gene and (IGE_RS26000 or IGE_RS00495 or IGE_RS03820) and (WP_000721596.1 or WP_000722399.1 or IGE_RS00485 or IGE_RS03830 or IGE_RS25995 or WP_000735080.1 or IGE_RS03825)

131. L-methionine R-oxide transport via ABC system
   ATP [cytosol] + H2O [cytosol] + L-methionine-R-sulfoxide [extracellular space] -> ADP [cytosol] + H+ [cytosol] + L-methionine-R-sulfoxide [cytosol] + phosphate [cytosol]
   Genes: (IGE_RS26000 or IGE_RS03820 or IGE_RS00495) and unknown gene and (IGE_RS03830 or WP_000722399.1 or IGE_RS00485 or WP_000721596.1 or WP_000735080.1 or IGE_RS03825 or IGE_RS25995)

132. L-methionine transport via ABC system
   ATP [cytosol] + H2O [cytosol] + L-methionine [extracellular space] -> ADP [cytosol] + H+ [cytosol] + L-methionine [cytosol] + phosphate [cytosol]
   Genes: 1053207.3.3061_28.peg or 1053207.3.3062_27.peg or 1053207.3.3063_26.peg or 1053207.3.5279_25.peg or 1053207.3.5280_24.peg or 1053207.3.5281_23.peg or 1053207.3.742_23.peg or 1053207.3.743_24.peg or 1053207.3.744_25.peg or 1053207.3.745_25.peg or 1053207.3.83_25.peg or 1053207.3.84_23.peg or 1053207.3.85_24.peg

133. L-methionine reversible transport via proton symport
   H+ [extracellular space] + L-methionine [extracellular space] <-> H+ [cytosol] + L-methionine [cytosol]
   Genes: 1053207.3.4239.peg

134. Menaquinone Secretion/ Uptake (Menaquinone 8)
   Menaquinone 8 [cytosol] <-> Menaquinone 8 [extracellular space]

135. mannitol transport via PEP:Pyr PTS
   D-Mannitol [extracellular space] + Phosphoenolpyruvate [cytosol] -> D-Mannitol 1-phosphate [cytosol] + Pyruvate [cytosol]
   Genes: unknown genes and IGE_RS08385

136. manganese transport in via proton symport
   H+ [extracellular space] + Mn2+ [extracellular space] -> H+ [cytosol] + Mn2+ [cytosol]
   Genes: IGE_RS18990

137. molybdate transport via ABC system, EC 3.6.3.29
   ATP [cytosol] + H2O [cytosol] + Molybdate [extracellular space] -> ADP [cytosol] + H+ [cytosol] + Molybdate [cytosol] + phosphate [cytosol]
   Genes: IGE_RS00360

138. MOPS transport via ABC system
   ATP [cytosol] + H2O [cytosol] + 3-(n-Morpholino)Propanesulfonic Acid [extracellular space] -> ADP [cytosol] + H+ [cytosol] + 3-(n-Morpholino)Propanesulfonic Acid [cytosol] + phosphate [cytosol]
   Genes: IGE_RS13695 and unknown gene and IGE_RS13690

139. Menaquinone 7 secretion
   Menaquinone 7 [cytosol] -> Menaquinone 7 [extracellular space]

140. methanesulfonate transport via ABC system (periplasm)
   ATP [cytosol] + H2O [cytosol] + methanesulfonate [extracellular space] -> ADP [cytosol] + H+ [cytosol] + methanesulfonate [cytosol] + phosphate [cytosol]
   Genes: IGE_RS13690 and unknown gene and IGE_RS13695

141. Uptake of Nicotinic Acid
   Nicotinate [extracellular space] -> Nicotinate [cytosol]
   Genes: 1053207.3.317.peg

142. Sodium Proton Antiporter (H:Na Is 1:1)
   H+ [extracellular space] + Sodium [cytosol] <-> H+ [cytosol] + Sodium [extracellular space]
   Genes: (IGE_RS03525 or IGE_RS04995 or IGE_RS23605) or (WP_000665470.1 or IGE_RS24270) or ((WP_000711502.1 or WP_000843992.1 or IGE_RS25870 or WP_000253736.1) and (WP_000665470.1 or IGE_RS24270))

143. Transport of Ammonium ion, EC 3.2.1.18
   Ammonium [extracellular space] <-> Ammonium [cytosol]

144. NMN permease
   NMN [extracellular space] -> NMN [cytosol]
   Genes: 1053207.3.61_8.peg

145. nitrate transport in via proton symport
   H+ [extracellular space] + Nitrate [extracellular space] -> H+ [cytosol] + Nitrate [cytosol]
   Genes: IGE_RS17775

146. nitrate transport in via nitrite antiport
   Nitrite [cytosol] + Nitrate [extracellular space] -> Nitrite [extracellular space] + Nitrate [cytosol]
   Genes: 1053207.3.3616_9.peg

147. O2 transport in via diffusion
   O2 [extracellular space] -> O2 [cytosol]

148. Octadecanoate transport via proton symport
   H+ [extracellular space] + octadecanoate (n-C18:0) [extracellular space] -> H+ [cytosol] + octadecanoate (n-C18:0) [cytosol]

149. Fatty Acid Transport via Diffusion
   octadecanoate (n-C18:0) [extracellular space] <-> octadecanoate (n-C18:0) [cytosol]

150. Orotate Transporter
   H+ [extracellular space] + Orotate [extracellular space] -> H+ [cytosol] + Orotate [cytosol]

151. Oxalate secretion by diffusion
   oxalate(2-) [cytosol] -> oxalate(2-) [extracellular space]

152. Lead (Pb+2) ABC transporter
   ATP [cytosol] + H2O [cytosol] + Lead [cytosol] -> ADP [cytosol] + H+ [cytosol] + Lead [extracellular space] + phosphate [cytosol]
   Genes: IGE_RS25475 or IGE_RS09985

153. pimelate transport via diffusion, reversible
   Pimelate [extracellular space] <-> Pimelate [cytosol]

154. phosphate transport via ABC system, EC 3.6.3.27
   ATP [cytosol] + H2O [cytosol] + phosphate [extracellular space] -> ADP [cytosol] + H+ [cytosol] + 2 phosphate [cytosol]
   Genes: (IGE_RS07280 or IGE_RS24190) and IGE_RS07295 and (IGE_RS07290 or IGE_RS24180) and (IGE_RS07285 or IGE_RS24185)

155. PIt6b irreversible
   H+ [extracellular space] + phosphate [extracellular space] -> H+ [cytosol] + phosphate [cytosol]
   Genes: IGE_RS20705

156. PIt7ir
   3 Sodium [extracellular space] + phosphate [extracellular space] -> 3 Sodium [cytosol] + phosphate [cytosol]
   Genes: IGE_RS23765

157. Pantothenate sodium symporter
   Sodium [extracellular space] + (R)-Pantothenate [extracellular space] -> Sodium [cytosol] + (R)-Pantothenate [cytosol]
   Genes: 1053207.3.2170_1.peg or 1053207.3.4426_1.peg

158. Diphosphate export via proton symport
   H+ [cytosol] + Diphosphate [cytosol] -> H+ [extracellular space] + Diphosphate [extracellular space]
   Genes: IGE_RS20705

159. Transport of Proline via Pat4
   L-proline [extracellular space] <-> L-proline [cytosol]
   Genes: IGE_RS13245

160. L proline transport in via proton symport
   H+ [extracellular space] + L-proline [extracellular space] -> H+ [cytosol] + L-proline [cytosol]
   Genes: IGE_RS13245

161. Na+/Proline-L Symporter
   Sodium [extracellular space] + L-proline [extracellular space] -> Sodium [cytosol] + L-proline [cytosol]
   Genes: IGE_RS21730

162. Putrescine-ABC transport, EC 3.6.3.31
   ATP [cytosol] + H2O [cytosol] + Putrescine [extracellular space] -> ADP [cytosol] + H+ [cytosol] + phosphate [cytosol] + Putrescine [cytosol]
   Genes: unknown gene and IGE_RS21510 and IGE_RS21505 and IGE_RS21520 and IGE_RS21515 and unknown genes

163. riboflavin transport in via proton symport reversible
   H+ [extracellular space] + Riboflavin [extracellular space] <-> H+ [cytosol] + Riboflavin [cytosol]
   Genes: IGE_RS20570

164. salicin transport via PEP:Pyr PTS
   Phosphoenolpyruvate [cytosol] + Salicin [extracellular space] -> Pyruvate [cytosol] + Salicin 6-phosphate [cytosol]
   Genes: unknown genes and IGE_RS08385 and unknown genes

165. D sorbitol transport via PEPPyr PTS
   Phosphoenolpyruvate [cytosol] + D-glucitol [extracellular space] -> Pyruvate [cytosol] + D-Sorbitol 6-phosphate [cytosol]
   Genes: unknown genes and IGE_RS08385

166. sulfate transport in via proton symport
   H+ [extracellular space] + sulfate [extracellular space] <-> H+ [cytosol] + sulfate [cytosol]
   Genes: IGE_RS23280 or IGE_RS11705 or IGE_RS24510

167. spermidine transport via ABC system, EC 3.6.3.31
   ATP [cytosol] + H2O [cytosol] + Spermidine [extracellular space] -> ADP [cytosol] + H+ [cytosol] + phosphate [cytosol] + Spermidine [cytosol]
   Genes: IGE_RS21520 and IGE_RS21515 and unknown genes and IGE_RS21505 and IGE_RS21510

168. succinate transport via proton symport
   H+ [extracellular space] + Succinate [extracellular space] <-> H+ [cytosol] + Succinate [cytosol]

169. sucrose transport via PEP:Pyr PTS, EC 2.7.1.69
   Phosphoenolpyruvate [cytosol] + Sucrose [extracellular space] -> Pyruvate [cytosol] + Sucrose 6-phosphate [cytosol]
   Genes: unknown genes and IGE_RS08385

170. sulfoacetate transport via ABC system
   ATP [cytosol] + H2O [cytosol] + sulfoacetate [extracellular space] -> ADP [cytosol] + H+ [cytosol] + phosphate [cytosol] + sulfoacetate [cytosol]
   Genes: IGE_RS13695 and IGE_RS13690 and unknown gene

171. sulfate transport via ABC system, EC 3.6.3.25
   ATP [cytosol] + H2O [cytosol] + sulfate [extracellular space] -> ADP [cytosol] + H+ [cytosol] + phosphate [cytosol] + sulfate [cytosol]
   Genes: IGE_RS22335 and IGE_RS22330 and IGE_RS22320 and IGE_RS22325

172. taurine transport via ABC system, EC 3.6.3.36
   ATP [cytosol] + H2O [cytosol] + Taurine [extracellular space] -> ADP [cytosol] + H+ [cytosol] + phosphate [cytosol] + Taurine [cytosol]
   Genes: IGE_RS13695 and unknown gene and IGE_RS13690

173. thiamine transport via ABC system
   ATP [cytosol] + H2O [cytosol] + Thiamin [extracellular space] -> ADP [cytosol] + H+ [cytosol] + phosphate [cytosol] + Thiamin [cytosol]
   Genes: 1053207.3.4912_23.peg or 1053207.3.4913_24.peg or 1053207.3.4914_25.peg or 1053207.3.5200_25.peg or 1053207.3.5201_23.peg or 1053207.3.5202_24.peg or 1053207.3.939_25.peg

174. Thiamine Transport in via Proton Antiport
   H+ [cytosol] + Thiamin [extracellular space] <-> H+ [extracellular space] + Thiamin [cytosol]

175. L-threonine reversible transport via proton symport
   H+ [extracellular space] + L-threonine [extracellular space] <-> H+ [cytosol] + L-threonine [cytosol]

176. trehalose transport via PEP:Pyr PTS, EC 2.7.1.69
   Phosphoenolpyruvate [cytosol] + Trehalose [extracellular space] -> Pyruvate [cytosol] + alpha,alpha-Trehalose 6-phosphate [cytosol]
   Genes: IGE_RS24615 and unknown gene and IGE_RS08385 and IGE_RS24615

177. thiosulfate transport via ABC system, EC 3.6.3.25
   ATP [cytosol] + H2O [cytosol] + thiosulfate(2-) [extracellular space] -> ADP [cytosol] + H+ [cytosol] + phosphate [cytosol] + thiosulfate(2-) [cytosol]
   Genes: IGE_RS22335 or IGE_RS22320

178. uracil transport in via proton symport
   H+ [extracellular space] + uracil [extracellular space] -> H+ [cytosol] + uracil [cytosol]
   Genes: IGE_RS09185

179. L-valine transport via ABC system
   ATP [cytosol] + H2O [cytosol] + L-valine [extracellular space] -> ADP [cytosol] + H+ [cytosol] + phosphate [cytosol] + L-valine [cytosol]
   Genes: 1053207.3.3810_26.peg or 1053207.3.3811_23.peg or 1053207.3.3812_24.peg or 1053207.3.3813_25.peg or 1053207.3.3814_22.peg

180. L-valine reversible transport via proton symport
   H+ [extracellular space] + L-valine [extracellular space] <-> H+ [cytosol] + L-valine [cytosol]
   Genes: IGE_RS18125 or IGE_RS24315 or IGE_RS05960 or IGE_RS23685 or IGE_RS18795 or IGE_RS20760

181. L-Valine Transport in via Sodium Symport
   Sodium [extracellular space] + L-valine [extracellular space] -> Sodium [cytosol] + L-valine [cytosol]
   Genes: 1053207.3.1178_27.peg or 1053207.3.3689_27.peg or 1053207.3.3831_27.peg or 1053207.3.4232_27.peg or 1053207.3.4841_27.peg or 1053207.3.4952_27.peg

182. xanthine transport in via proton symport
   H+ [extracellular space] + Xanthine [extracellular space] -> H+ [cytosol] + Xanthine [cytosol]
   Genes: 1053207.3.341.peg or 1053207.3.4109.peg or 1053207.3.636.peg

183. Major Facilitator (Mfs) Tcdb:2.A.18.6.3
   L-glutamate [extracellular space] + Sodium [extracellular space] -> L-glutamate [cytosol] + Sodium [cytosol]
   Genes: IGE_RS21015 or IGE_RS02780

184. Major Facilitator(MFS) TCDB:2.A.1.14.6
   Chloride [extracellular space] <-> Chloride [cytosol]
   Genes: WP_000182473.1 or IGE_RS01800

185. Major Facilitator (Mfs) Tcdb:2.A.18.8.1
   H+ [extracellular space] + L-serine [extracellular space] -> H+ [cytosol] + L-serine [cytosol]
   Genes: IGE_RS24300 or (IGE_RS15925 or IGE_RS11690)

186. Major Facilitator (Mfs) Tcdb:2.A.1.44.1
   L-serine [extracellular space] <-> L-serine [cytosol]
   Genes: 1053207.3.2350_11.peg or 1053207.3.3236_11.peg

187. 7-Aminoclonazepam transport, reversible, hypothetical reaction
   7-Aminoclonazepam [extracellular space] <-> 7-Aminoclonazepam [cytosol]

188. 7-Amino Nitrozepam transport, reversible, hypothetical reaction
   7-Amino Nitrozepam [extracellular space] <-> 7-Amino Nitrozepam [cytosol]

189. Chloramphenicol transport, reversible, hypothetical reaction
   Chloramphenicol [extracellular space] <-> Chloramphenicol [cytosol]

190. Clonazepam transport, reversible, hypothetical reaction
   Clonazepam [extracellular space] <-> Clonazepam [cytosol]

191. Nitrosochloramphenicol transport, reversible, hypothetical reaction
   Nitrosochloramphenicol [extracellular space] <-> Nitrosochloramphenicol [cytosol]

192. Nitrazepam transport, reversible, hypothetical reaction
   Nitrazepam, Benzalin, Neozepam [extracellular space] <-> Nitrazepam, Benzalin, Neozepam [cytosol]

193. Copper transport via ABC system, EC 3.6.3.4
   ATP [cytosol] + Cu2+ [extracellular space] + H2O [cytosol] -> ADP [cytosol] + Cu2+ [cytosol] + H+ [cytosol] + phosphate [cytosol]
   Genes: IGE_RS25475 or IGE_RS09985

194. Copper export via ATPase, EC 3.6.3, 3.6.3.4
   ATP [cytosol] + Cu2+ [cytosol] + H2O [cytosol] -> ADP [cytosol] + Cu2+ [extracellular space] + H+ [cytosol] + phosphate [cytosol]
   Genes: IGE_RS25475 or IGE_RS09985

195. magnesium transport via ABC system, EC 3.6.3.2
   ATP [cytosol] + H2O [cytosol] + magnesium [extracellular space] -> ADP [cytosol] + H+ [cytosol] + magnesium [cytosol] + phosphate [cytosol]

196. magnesium transport in/out via permease (no H+)
   magnesium [cytosol] <-> magnesium [extracellular space]
   Genes: (WP_000964944.1 or WP_000388935.1 or WP_000932389.1 or WP_000734828.1) or (IGE_RS08205 or WP_002094133.1 or IGE_RS12700 or IGE_RS18195)

197. D-ribose transport out via ABC system
   ATP [cytosol] + H2O [cytosol] + D-ribose [cytosol] -> ADP [cytosol] + H+ [cytosol] + phosphate [cytosol] + D-ribose [extracellular space]
   Genes: (IGE_RS23925 or IGE_RS24435) and (IGE_RS23920 or IGE_RS24440) and IGE_RS24430 and IGE_RS24445

198. D-ribose transport via ABC system, EC 3.6.3.17
   ATP [cytosol] + H2O [cytosol] + D-ribose [extracellular space] -> ADP [cytosol] + H+ [cytosol] + phosphate [cytosol] + D-ribose [cytosol]
   Genes: (IGE_RS23920 or IGE_RS24440) and (IGE_RS24435 or IGE_RS23925) and IGE_RS24445 and IGE_RS24430

Subsystem: Transport, extracellular